One subsystem of Helicobacter pylori 26695_GCF_000307795.1.seed (wupeng1998/PEAR), a genome-scale metabolic model of Helicobacter pylori 26695: 15 reactions and 6 genes.
The model file names no subsystems; reactions are grouped by the subsystem or pathway that their identifiers have in BiGG, VMH, KEGG or MetaCyc, so a group may be only a fragment of its pathway.

- 2-Oxoglutarate + L-Tyrosine ⇌ L-Glutamate + p-hydroxyphenylpyruvate in the cytosol. L-Tyrosine:2-oxoglutarate aminotransferase (EC 2.6.1.1, 2.6.1.5, 2.6.1.57), encoded by WP_000967300.1.
- Chorismate ⇌ H2O + 3-[(1-Carboxyethenyl)oxy]benzoic acid in the cytosol. chorismate hydro-lyase (3-[(1-carboxyvinyl)oxy]benzoate-forming) (EC 4.2.1.151), encoded by WP_001210707.1.
- H2O + S-Adenosyl-L-methionine + 3-[(1-Carboxyethenyl)oxy]benzoic acid ⇌ L-Methionine + H+ + H2CO3 + 3-{3-[(2R,3S,4R,5R)-5-(6-amino-9H-purin-9-yl)-3,4-dihydroxytetrahydrofuran-2-yl]propanoyl}benzoate in the cytosol. S-adenosyl-L-methionine:3-[(1-carboxyvinyl)-oxy]benzoate adenosyltransferase (bicarbonate-hydrolysing, 6-amino-6-deoxyfutalosine-forming) (EC 2.5.1.120), encoded by WP_000346642.1.
- S-Adenosyl-L-methionine + Dehypoxanthine futalosine ⇌ L-Methionine + H+ + 5'-Deoxyadenosine + Cyclic de-hypoxanthine futalosine in the cytosol. dehypoxanthine futalosine:S-adenosyl-L-methionine oxidoreductase (cyclizing) (EC 1.21.98.1, 1.21.99.2), encoded by WP_001862639.1.
- H2O + 3-{3-[(2R,3S,4R,5R)-5-(6-amino-9H-purin-9-yl)-3,4-dihydroxytetrahydrofuran-2-yl]propanoyl}benzoate ⇌ Adenine + Dehypoxanthine futalosine in the cytosol. 6-amino-6-deoxyfutalosine hydrolase (EC 3.2.2.-, 3.2.2.30), encoded by WP_000250146.1.
- Dehypoxanthine futalosine → 2 H+ + Cyclic de-hypoxanthine futalosine in the cytosol. R08588 (EC 1.21.-.-), no gene assigned.
- 4-Hydroxybenzoate + Farnesylfarnesylgeraniol → 3-Octaprenyl-4-hydroxybenzoate + PPi + H+ in the cytosol. all-trans-octaprenyl-diphosphate:4-hydroxybenzoate 3-octaprenyltransferase (EC 2.5.1.-, 2.5.1.39), no gene assigned.
- Chorismate → Isochorismate in the cytosol. Chorismate hydroxymutase (EC 5.4.4.2, 5.4.99.6), no gene assigned.
- Isochorismate + 2-Oxoglutarate + H+ → CO2 + 2-Succinyl-5-enolpyruvyl-6-hydroxy-3-cyclohexene-1-carboxylate in the cytosol. 2-succinyl-5-enolpyruvyl-6-hydroxy-3-cyclohexene-1-carboxylate synthase (EC 2.2.1.9), no gene assigned.
- 2-Succinyl-5-enolpyruvyl-6-hydroxy-3-cyclohexene-1-carboxylate → SHCHC + Pyruvate in the cytosol. 2-succinyl-6-hydroxy-2,4-cyclohexadiene-1-carboxylate synthase (EC 4.2.99.20), no gene assigned.
- SHCHC → H2O + Succinylbenzoate in the cytosol. (1R,6R)-6-hydroxy-2-succinylcyclohexa-2,4-diene-1-carboxylate hydrolyase (2-succinylbenzoate-forming) (EC 4.2.1.113), no gene assigned.
- Succinylbenzoate + ATP + CoA → PPi + AMP + H+ + Succinylbenzoyl-CoA in the cytosol. O-Succinylbenzoate:CoA ligase (AMP-forming) (EC 6.2.1.26), no gene assigned.
- 2-Octaprenyl-6-methoxyphenol + NADPH + O2 → H2O + NADP + H+ + 2-Octaprenyl-6-methoxy-1,4-benzoquinone in the cytosol. rxn03396 (EC 1.14.13.-), no gene assigned.
- S-Adenosyl-L-methionine + 2-Octaprenyl-6-methoxy-1,4-benzoquinone → S-Adenosyl-homocysteine + H+ + 2-Octaprenyl-3-methyl-6-methoxy-1,4-benzoquinone in the cytosol. rxn03397_c0 (EC 2.1.1.201), encoded by WP_000711694.1.
- NADPH + O2 + H+ + 2-Octaprenyl-3-methyl-6-methoxy-1,4-benzoquinone → 2-Octaprenyl-3-methyl-5-hydroxy-6-methoxy-1,4-benzoquinone + H2O + NADP in the cytosol. 2-Octaprenyl-3-methyl-6-methoxy-1,4-benzoquinone ,NADPH2:oxygen oxidoreductase (EC 1.14.13.-), no gene assigned.

Genes: WP_000711694.1, WP_000967300.1, WP_001210707.1, WP_001862639.1, WP_000346642.1, WP_000250146.1

Subsystem: Ubiquinone and other terpenoid-quinone biosynthesis